# Cobalamin transport and metabolism - Burkholderia ambifaria MC40-6
KEGG pathway bac04980
Organism: Burkholderia ambifaria MC40-6 (Prokaryotes > Bacteria > Betaproteobacteria > Burkholderia)
Genes are placed on KEGG's reference pathway by orthology. The organism may not use every step.
Class: Organismal Systems > Digestive system

Interactions and regulation (reference wiring, genes placed by orthology)
* Key: -> activation, -| inhibition, => induced expression, =| repressed expression, --- binding, -+- dissociation, ..> indirect effect, -/- lost interaction, ... state change.
* BamMC406_0652 [MMAB] -> Cob(II)alamin (binding/association)

Genes
* BamMC406_0652: ATP--cobalamin adenosyltransferase [K00798; EC 2.5.1.17]
* BamMC406_2828: homocysteine S-methyltransferase [K00548; EC 2.1.1.13]
* BamMC406_2829: methionine synthase [K00548; EC 2.1.1.13]
